AGORA2 Acinetobacter baumannii Naval 72: genome-scale metabolic model of Acinetobacter baumannii Naval 72 (version 2.01)
AGORA2 reconstructs the metabolism of human-associated microbes: drafts from KBase/ModelSEED refined with the DEMETER pipeline (Heinken et al. 2023, PMID 36658342).

The model has 1559 reactions, 1356 metabolites and 798 genes. Metabolites by compartment: cytosol 1068, extracellular space 144, periplasm 144.

Subsystems (reactions, genes):
- Transport, periplasmatic: 309, 0
- Glycerophospholipid metabolism: 182, 26
- Exchange/demand reaction: 158, 106
- Fatty acid synthesis: 131, 28
- Nucleotide interconversion: 56, 31
- Valine, leucine, and isoleucine metabolism: 36, 44
- Cell wall biosynthesis: 34, 20
- Lipopolysaccharide biosynthesis: 30, 12
- Glycolysis/gluconeogenesis: 25, 34
- Folate metabolism: 24, 21
- Arginine and proline metabolism: 23, 30
- Methionine and cysteine metabolism: 22, 24
- Glycine, serine, alanine, and threonine metabolism: 21, 25
- Ubiquinone and other terpenoid-quinone biosynthesis: 20, 8
- Citric acid cycle: 19, 22
- NAD metabolism: 19, 19
- Reactions with no subsystem: 19, 7
- Pyruvate metabolism: 18, 25
- Peptide metabolism: 18, 6
- Phenylalanine metabolism: 18, 24
- Histidine metabolism: 17, 20
- Pentose phosphate pathway: 16, 14
- Biotin metabolism: 15, 7
- Terpenoid backbone biosynthesis: 14, 8
- Glyoxylate and dicarboxylate metabolism: 14, 17
- Purine catabolism: 13, 13
- Vitamin B12 metabolism: 13, 7
- Thiamine metabolism: 13, 14
- Vitamin B2 metabolism: 13, 13
- Butanoate metabolism: 12, 23
- Purine synthesis: 12, 11
- Benzoate degradation: 11, 17
- CoA synthesis: 11, 8
- Lysine metabolism: 10, 15
- Vitamin B6 metabolism: 10, 8
- Glutamate metabolism: 10, 13
- Tryptophan metabolism: 10, 20
- Alanine and aspartate metabolism: 10, 19
- Tyrosine metabolism: 9, 14
- Pyrimidine synthesis: 9, 17
- Heme synthesis: 9, 8
- Propanoate metabolism: 8, 10
- Fatty acid oxidation: 8, 10
- Sulfur metabolism: 8, 10
- Pyrimidine catabolism: 8, 5
- Glutathione metabolism: 7, 11
- Urea cycle: 7, 9
- Aminosugar metabolism: 7, 7
- Drug metabolism: 6, 3
- Beta-alanine metabolism: 5, 9
- Ascorbate and aldarate metabolism: 5, 4
- Nitrogen metabolism: 5, 3
- Unassigned: 5, 4
- Pentose and glucuronate interconversions: 4, 8
- Naphthalene degradation: 4, 2
- Tetrahydrobiopterin metabolism: 3, 3
- Cholesterol metabolism: 3, 2
- Fructose and mannose metabolism: 3, 4
- Nucleotide salvage pathway: 3, 2
- Inositol phosphate metabolism: 3, 1
- Others: 3, 4
- ROS detoxification: 3, 8
- Polycyclic aromatic hydrocarbon degradation: 2, 1
- Nucleotide sugar metabolism: 2, 2
- Galactose metabolism: 2, 2
- tRNA Charging: 2, 2
- Starch and sucrose metabolism: 2, 2
- Carbon fixation pathways in prokaryotes: 1, 6
- Aminobenzoate degradation: 1, 1
- Phosphonate and phosphinate metabolism: 1, 1
- Miscellaneous: 1, 2
- Biosynthesis of siderophore group nonribosomal peptides: 1, 1
- Transport, extracellular: 1, 1
- Aminophosphonate metabolism: 1, 1
- Oxidative phosphorylation: 1, 1